One subsystem of BW25113 (Rodri-rf/Metabolic_engineering_weird_tests), a genome-scale metabolic model of Escherichia coli str. K-12 substr. MG1655: 1 reaction.
The model file names no subsystems; reactions are grouped by the subsystem or pathway that their identifiers have in BiGG, VMH, KEGG or MetaCyc, so a group may be only a fragment of its pathway.

Boundary reactions, extracellular space, leaves the system: Isethionic acid.

Subsystem: sulfoquinovose degradation V